AGORA2 Staphylococcus aureus M0374: Arginine and proline metabolism
Organism: Staphylococcus aureus M0374
24 reactions and 25 genes.

- 5-Deoxyadenosine + H2O → 5-deoxyribose + Adenine in the cytosol. 5-deoxyadenosine nuclosidase, no gene assigned.
- N(2)-acetyl-L-ornithine + 2-Oxoglutarate ⇌ 2-acetamido-5-oxopentanoate + L-glutamate in the cytosol. acetylornithine transaminase (EC 2.6.1.11), encoded by 1158527.3.2022_7.peg. MetaNetX MNXR30610.
- N(2)-acetyl-L-ornithine + L-glutamate ⇌ N-acetyl-L-glutamate(2-) + Ornithine in the cytosol. ornithine transacetylase (EC 2.3.1.35), encoded by 1158527.3.1165_17.peg. MetaNetX MNXR32051.
- N-acetyl-L-glutamate(2-) + ATP → N-acetyl-L-gamma-glutamyl phosphate(3-) + ADP in the cytosol. acetylglutamate kinase (EC 2.7.2.8), encoded by 1158527.3.2021_19_1.peg. MetaNetX MNXR382.
- 2-Oxoglutarate + Ornithine → L-Glutamate 5-semialdehyde + L-glutamate in the cytosol. ornithine transaminase (EC 2.6.1.13), encoded by UI3_RS14210. MetaNetX MNXR32050.
- S-Adenosyl-L-methionine + H+ → S-Adenosylmethioninamine + CO2 in the cytosol. Adenosylmethionine Decarboxylase (EC 4.1.1.50), no gene assigned. Rhea 15984; KEGG R00178; MetaNetX MNXR95455.
- Allophanate + H2O + 3 H+ → 2 CO2 + 2 Ammonium in the cytosol. allophanate hydrolase (EC 3.5.1.54), encoded by (UI3_RS16750 or UI3_RS07515) and (UI3_RS07520 or UI3_RS16745). MetaNetX MNXR81667.
- 4-Guanidinobutanamide + H2O → 4-Guanidinobutanoate + Ammonium in the cytosol. amidase (EC 3.5.1.4), encoded by UI3_RS09990. MetaNetX MNXR81677.
- H2O + 2-Phenylacetamide → Ammonium + phenylacetate in the cytosol. amidase (EC 3.5.1.4), encoded by UI3_RS09990. MetaNetX MNXR81678.
- Acetamide + H2O → Acetate + Ammonium in the cytosol. amidase (EC 3.5.1.4), encoded by UI3_RS09990. MetaNetX MNXR81680.
- Acrylamide + H2O → acrylate + Ammonium in the cytosol. amidase (EC 3.5.1.4), encoded by UI3_RS09990. MetaNetX MNXR81681.
- L-arginine + H2O → L-citrulline + Ammonium in the cytosol. Arginine deiminase (EC 3.5.3.6), encoded by UI3_RS12960. MetaNetX MNXR81722.
- L-arginine + H+ → agmatinium(2+) + CO2 in the cytosol. arginine decarboxylase (EC 4.1.1.19), encoded by UI3_RS15530. MetaNetX MNXR778.
- agmatinium(2+) + H2O → Putrescine + Urea in the cytosol. agmatinase (EC 3.5.3.11), no gene assigned. MetaNetX MNXR558.
- H2O + 2 H+ + Urea → CO2 + 2 Ammonium in the cytosol. urease (EC 3.5.1.5), encoded by (UI3_RS11255 and UI3_RS11260 and UI3_RS11265) or (UI3_RS11280 and UI3_RS11270 and UI3_RS11275 and UI3_RS11285). MetaNetX MNXR84402.
- ATP + CO2 + Ammonium ⇌ ADP + Carbamoyl phosphate + 2 H+ in the cytosol. Carbamate kinase (EC 2.7.2.2), encoded by UI3_RS05355 or UI3_RS12945. MetaNetX MNXR81878.
- 2-Oxoglutarate + erythro-4-hydroxy-L-glutamate(1-) → 4-hydroxy-2-oxoglutarate(2-) + L-glutamate in the cytosol. L-Erythro-4-Hydroxyglutamate:2-Oxoglutarate Aminotransferase (EC 2.6.1.1), encoded by UI3_RS09610. MetaNetX MNXR33771.
- 5-Methylthioadenosine + H2O → 5-Methylthio-D-ribose + Adenine in the cytosol. methylthioadenosine nucleosidase (EC 3.2.2.16), encoded by UI3_RS07465 and UI3_RS07465. MetaNetX MNXR3638.
- L-arginine + H+ + NADPH + O2 → H2O + NADP+ + N-(omega)-Hydroxyarginine in the cytosol. Nitric Oxide Synthase (Intermediate Forming) (EC 1.14.13.39), encoded by UI3_RS09505. MetaNetX MNXR102006.
- NADPH + 2 N-(omega)-Hydroxyarginine + 2 O2 → 2 L-citrulline + 2 H2O + H+ + NADP+ + 2 Nitric oxide in the cytosol. N-(omega)-Hydroxyarginine,NADPH:oxygen oxidoreductase (nitric-oxide-forming) (EC 1.14.13.165), encoded by UI3_RS09505. MetaNetX MNXR79457.
- NADP+ + L-proline ⇌ 1-Pyrroline-5-carboxylate + 2 H+ + NADPH in the cytosol. L-ProlineNADP+ 5-oxidoreductase (EC 1.5.1.2), encoded by UI3_RS07005. MetaNetX MNXR7299.
- NAD+ + L-proline → 1-Pyrroline-5-carboxylate + 2 H+ + NADH in the cytosol. L-ProlineNAD+ 5-Oxidoreductase (EC 1.5.1.2, 1.5.99.8), encoded by UI3_RS07005. Rhea 14108; KEGG R01248; MetaNetX MNXR102303.
- FAD + L-proline → 1-Pyrroline-5-carboxylate + FADH2 + H+ in the cytosol. Proline Dehydrogenase (EC 1.5.-.-, 1.5.99.8), encoded by UI3_RS08265. KEGG R10507; MetaNetX MNXR103187.
- trans-4-hydroxy-L-proline + FAD ⇌ L-1-Pyrroline-3-hydroxy-5-carboxylate + FADH2 + H+ in the cytosol. Proline dehydrogenase (trans-4-Hydroxy-L-proline) (EC 1.5.99.8), encoded by UI3_RS08265. MetaNetX MNXR85051.

Genes: 1158527.3.2021_19_1.peg, 1158527.3.2022_7.peg, UI3_RS16750, UI3_RS07515, UI3_RS07520, UI3_RS16745, UI3_RS09990, UI3_RS12960, UI3_RS15530, UI3_RS05355, UI3_RS12945, UI3_RS09610, UI3_RS07465, UI3_RS09505, UI3_RS14210, 1158527.3.1165_17.peg, UI3_RS07005, UI3_RS08265, UI3_RS11255, UI3_RS11260, UI3_RS11265, UI3_RS11280, UI3_RS11270, UI3_RS11275, UI3_RS11285